Lysine metabolism in Enterococcus faecium E8sv3
Subsystem of AGORA2 Enterococcus faecium E8sv3, a genome-scale metabolic model of Enterococcus faecium E8sv3, version 2.01. It holds 7 reactions and 6 genes.

1. 4-hydroxy-tetrahydrodipicolinate synthase
   L-Aspartate 4-semialdehyde + Pyruvate <=> 4-hydroxy-tetrahydrodipicolinate + H2O + H+  (cytosol)
   Genes: 1157443.3.451.peg

2. 4-hydroxy-tetrahydrodipicolinate reductase
   4-hydroxy-tetrahydrodipicolinate + H+ + NADH <=> H2O + NAD+ + 2,3,4,5-Tetrahydrodipicolinate  (cytosol)
   Genes: 1157443.3.452.peg

3. L,L-diaminopimelate aminotransferase (irreversible)
   L-glutamate + H2O + H+ + 2,3,4,5-Tetrahydrodipicolinate => LL-2,6-Diaminoheptanedioate + 2-Oxoglutarate  (cytosol)
   Genes: 1157443.3.453.peg

4. diaminopimelate epimerase, EC 5.1.1.7
   LL-2,6-Diaminoheptanedioate <=> meso-2,6-Diaminoheptanedioate  (cytosol)
   Genes: SI5_RS05355

5. Acetyl-L,L-diaminopimelate aminotransferase, EC 2.6.1.-
   2-Oxoglutarate + N6-Acetyl-LL-2,6-diaminoheptanedioate <=> N Acetyl L 2 amino 6 oxopimelate + L-glutamate  (cytosol)
   Genes: 1157443.3.456.peg

6. N-acetyl-L,L-diaminopimelate deacetylase irreversible
   H2O + N6-Acetyl-LL-2,6-diaminoheptanedioate => LL-2,6-Diaminoheptanedioate + Acetate  (cytosol)
   Genes: 1157443.3.450_17.peg

7. lysine decarboxylase, EC 4.1.1.18
   H+ + L-lysine => 1,5-Diaminopentane + CO2  (cytosol)

Genes: 1157443.3.453.peg, 1157443.3.452.peg, 1157443.3.451.peg, 1157443.3.456.peg, 1157443.3.450_17.peg, SI5_RS05355